Lla_GSM (Fxe/biomodels): Sterol biosynthesis
Organism: an organism or community that the file does not name
11 reactions.

1. mvaA
   (S)-3-hydroxy-3-methylglutaryl-CoA + 2 H(+) + 2 NADPH => CoA + (R)-mevalonate + 2 NADP(+)  (cytoplasm)

2. yeaG
   ATP + (R)-mevalonate => ADP + (R)-5-phosphomevalonate  (cytoplasm)

3. yebA
   ATP + (R)-5-phosphomevalonate => ADP + (R)-5-diphosphomevalonate  (cytoplasm)

4. yeaH
   ATP + (R)-5-diphosphomevalonate => CO2 + ADP + isopentenyl diphosphate + phosphate  (cytoplasm)

5. yebB
   isopentenyl diphosphate <=> dimethylallyl diphosphate  (cytoplasm)

6. ispA
   dimethylallyl diphosphate + isopentenyl diphosphate => geranyl diphosphate + diphosphate  (cytoplasm)

7. ispA
   geranyl diphosphate + isopentenyl diphosphate => trans,trans-farnesyl diphosphate + diphosphate  (cytoplasm)

8. ispB
   trans,trans-farnesyl diphosphate + 4 isopentenyl diphosphate => trans-heptaprenyl diphosphate + 4 diphosphate  (cytoplasm)

9. preA
   trans,trans-farnesyl diphosphate + 4 isopentenyl diphosphate => trans-heptaprenyl diphosphate + 4 diphosphate  (cytoplasm)

10. uppS
   trans,trans-farnesyl diphosphate + 8 isopentenyl diphosphate => undecaprenyl diphosphate + 8 diphosphate  (cytoplasm)

11. hmcM
   CoA + (S)-3-hydroxy-3-methylglutaryl-CoA <=> acetyl-CoA + acetoacetyl-CoA + H2O  (cytoplasm)